Pyruvate metabolism in Mycobacterium abscessus M152
Subsystem of AGORA2 Mycobacterium abscessus M152, a genome-scale metabolic model of Mycobacterium abscessus M152, version 2.01. It holds 11 reactions and 24 genes.
Reactions are grouped by the subsystem they have in other AGORA2 strains.

reaction | equation | compartment | EC | gene rule | PMID
AACGLYDH: aldehyde dehydrogenase (aminoacetaldehyde, nad[c]) | Aminoacetaldehyde + H2O + NAD+ <-> Glycine + 2 H+ + NADH | cytoplasm | 1.2.1.3 | Y1I_RS0116265 or Y1I_RS0115695 or Y1I_RS0110910 or Y1I_RS0115200 or Y1I_RS0116760 or Y1I_RS1000000125435 or Y1I_RS0120020 or Y1I_RS0120600 or Y1I_RS0117330 | -
AKGS: 2-Oxogluterate synthase | CO2 + NADH + Succinyl-CoA -> 2-Oxoglutarate + CoA + NAD+ | cytoplasm | 1.2.4.2, 1.8.1.4, 2.3.1.61 | Y1I_RS0114360 or Y1I_RS0114360 | -
ALCD19: alcohol dehydrogenase (glycerol) | D-Glyceraldehyde + H+ + NADH <-> Glycerol + NAD+ | cytoplasm | 1.1.1.1 | Y1I_RS0107200 or Y1I_RS0102735 or Y1I_RS0119240 or Y1I_RS0121065 or Y1I_RS0120250 or Y1I_RS0102945 | -
DHAPT: Dihydroxyacetone phosphotransferase | glycerone + Phosphoenolpyruvate -> Dihydroxyacetone phosphate + Pyruvate | cytoplasm | 2.7.1.121 | Y1I_RS0123430 | -
POX: pyruvate oxidase | H2O + Pyruvate + Ubiquinone-8 -> Acetate + CO2 + Ubiquinol-8 | cytoplasm | 1.2.2.2 | Y1I_RS0122375 | -
ACKr: acetate kinase | Acetate + ATP <-> Acetyl phosphate + ADP | cytoplasm | 2.7.2.1 | Y1I_RS0111355 | -
ACYP_2: acylphosphatase (2) | Acetyl phosphate + H2O -> Acetate + H+ + phosphate | cytoplasm | 3.6.1.7 | Y1I_RS1000000125380 | -
PTAr: phosphotransacetylase | Acetyl-CoA + phosphate <-> Acetyl phosphate + CoA | cytoplasm | 2.3.1.8 | Y1I_RS0111360 | -
LCADi: Lactaldehyde Dehydrogenase | H2O + (S)-lactaldehyde + NAD+ -> 2 H+ + L-lactate + NADH | cytoplasm | 1.2.1.22 | Y1I_RS0108050 | -
GLYOX: Hydroxyacylglutathione Hydrolase | H2O + (R)-S-lactoylglutathionate(1-) -> Reduced glutathione + H+ + D-lactate | cytoplasm | 3.1.2.6 | Y1I_RS0116925 | -
LGTHL: Lactoylglutathione Lyase | Reduced glutathione + methylglyoxal -> (R)-S-lactoylglutathionate(1-) | cytoplasm | 4.4.1.5 | Y1I_RS0113635 | -